SRR22360833_bin.1 (ParkinsonLab/Chicken_microbiome): long chain fatty acid ester synthesis (engineered)
Organism: an organism or community that the file does not name
33 reactions and 1 gene.

1. Butanoate:CoA ligase (AMP-forming) (rxn00873_c0), EC 6.2.1.2, 6.2.1.3
   ATP + CoA + Butyrate -> AMP + H+ + PPi + Butyryl-CoA  (cytosol)
   Genes: k141_18106_168_1709
   KEGG R01176; MetaNetX MNXR106852

2. Palmitate:CoA ligase (AMP-forming) (rxn00947_c0), EC 6.2.1.2, 6.2.1.3
   ATP + CoA + Palmitate -> AMP + H+ + PPi + Palmitoyl-CoA  (cytosol)
   Genes: k141_18106_168_1709
   KEGG R01280; MetaNetX MNXR99153

3. FACOAL140(ISO) (rxn05247_c0), EC 6.2.1.2, 6.2.1.3
   ATP + CoA + fa1 -> AMP + PPi + fa1coa  (cytosol)
   Genes: k141_18106_168_1709

4. FACOAL150(anteiso) (rxn05248_c0), EC 6.2.1.2, 6.2.1.3
   ATP + CoA + fa4 -> AMP + PPi + fa4coa  (cytosol)
   Genes: k141_18106_168_1709

5. FACOAL150(ISO) (rxn05249_c0), EC 6.2.1.2, 6.2.1.3
   ATP + CoA + fa3 -> AMP + PPi + fa3coa  (cytosol)
   Genes: k141_18106_168_1709

6. FACOAL160(ISO) (rxn05250_c0), EC 6.2.1.2, 6.2.1.3
   ATP + CoA + fa6 -> AMP + PPi + fa6coa  (cytosol)
   Genes: k141_18106_168_1709

7. FACOAL170(anteiso) (rxn05251_c0), EC 6.2.1.2, 6.2.1.3
   ATP + CoA + fa12 -> AMP + PPi + fa12coa  (cytosol)
   Genes: k141_18106_168_1709

8. FACOAL170(ISO) (rxn05252_c0), EC 6.2.1.2, 6.2.1.3
   ATP + CoA + fa11 -> AMP + PPi + fa11coa  (cytosol)
   Genes: k141_18106_168_1709

9. acyl-coenzyme A ligase (rxn05736_c0), EC 6.2.1.2, 6.2.1.3
   ATP + CoA + Myristic acid -> AMP + H+ + PPi + Myristoyl-CoA  (cytosol)
   Genes: k141_18106_168_1709

10. fatty-acid-CoA ligase (decanoate transport via vectoral Co-A coupling) (rxn08448_c0), EC 6.2.1.2, 6.2.1.3
   ATP [cytosol] + CoA [cytosol] + H+ [extracellular space] + Decanoate [extracellular space] -> AMP [cytosol] + 2 H+ [cytosol] + PPi [cytosol] + Decanoyl-CoA [cytosol]
   Genes: k141_18106_168_1709

11. fatty-acid-CoA ligase (dodecanoate transport via vectoral Co-A coupling) (rxn08449_c0), EC 6.2.1.2, 6.2.1.3
   ATP [cytosol] + CoA [cytosol] + H+ [extracellular space] + ddca [extracellular space] -> AMP [cytosol] + 2 H+ [cytosol] + PPi [cytosol] + Lauroyl-CoA [cytosol]
   Genes: k141_18106_168_1709

12. fatty-acid-CoA ligase (tetradecanoate transport via vectoral Co-A coupling) (rxn08450_c0), EC 6.2.1.2, 6.2.1.3
   ATP [cytosol] + CoA [cytosol] + H+ [extracellular space] + Myristic acid [extracellular space] -> AMP [cytosol] + 2 H+ [cytosol] + PPi [cytosol] + Myristoyl-CoA [cytosol]
   Genes: k141_18106_168_1709

13. fatty-acid-CoA ligase (tetradecenoate transport via vectoral Co-A coupling) (rxn08451_c0), EC 6.2.1.2, 6.2.1.3
   ATP [cytosol] + CoA [cytosol] + H+ [extracellular space] + tetradecenoate [extracellular space] -> AMP [cytosol] + H+ [cytosol] + PPi [cytosol] + Tetradecenoyl-CoA [cytosol]
   Genes: k141_18106_168_1709

14. fatty-acid-CoA ligase (hexadecanoate transport via vectoral Co-A coupling) (rxn08452_c0), EC 6.2.1.2, 6.2.1.3
   ATP [cytosol] + CoA [cytosol] + H+ [extracellular space] + Palmitate [extracellular space] -> AMP [cytosol] + 2 H+ [cytosol] + PPi [cytosol] + Palmitoyl-CoA [cytosol]
   Genes: k141_18106_168_1709

15. fatty-acid-CoA ligase (hexadecenoate transport via vectoral Co-A coupling) (rxn08453_c0), EC 6.2.1.2, 6.2.1.3
   ATP [cytosol] + CoA [cytosol] + H+ [extracellular space] + hexadecenoate [extracellular space] -> AMP [cytosol] + H+ [cytosol] + PPi [cytosol] + Hexadecenoyl-CoA [cytosol]
   Genes: k141_18106_168_1709

16. fatty-acid-CoA ligase (octadecanoate transport via vectoral Co-A coupling) (rxn08454_c0), EC 6.2.1.2, 6.2.1.3
   ATP [cytosol] + CoA [cytosol] + H+ [extracellular space] + ocdca [extracellular space] -> AMP [cytosol] + 2 H+ [cytosol] + PPi [cytosol] + strcoa [cytosol]
   Genes: k141_18106_168_1709

17. fatty-acid-CoA ligase (octadecenoate transport via vectoral Co-A coupling) (rxn08455_c0), EC 6.2.1.2, 6.2.1.3
   ATP [cytosol] + CoA [cytosol] + H+ [extracellular space] + octadecenoate [extracellular space] -> AMP [cytosol] + H+ [cytosol] + PPi [cytosol] + Octadecenoyl-CoA [cytosol]
   Genes: k141_18106_168_1709

18. fatty-acid-CoA ligase (hexanoate transport via vectoral Co-A coupling) (rxn08456_c0), EC 6.2.1.2, 6.2.1.3
   ATP [cytosol] + CoA [cytosol] + H+ [extracellular space] + Hexanoate [extracellular space] -> AMP [cytosol] + 2 H+ [cytosol] + PPi [cytosol] + Hexanoyl-CoA [cytosol]
   Genes: k141_18106_168_1709

19. fatty-acid-CoA ligase (octanoate transport via vectoral Co-A coupling) (rxn08457_c0), EC 6.2.1.2, 6.2.1.3
   ATP [cytosol] + CoA [cytosol] + H+ [extracellular space] + octanoate [extracellular space] -> AMP [cytosol] + 2 H+ [cytosol] + PPi [cytosol] + Octanoyl-CoA [cytosol]
   Genes: k141_18106_168_1709

20. octanoyl-CoA ligase (rxn09444_c0), EC 6.2.1.2, 6.2.1.3
   ATP + CoA + octanoate -> AMP + H+ + PPi + Octanoyl-CoA  (cytosol)
   Genes: k141_18106_168_1709
   MetaNetX MNXR99205

21. fatty-acid--CoA ligase (octadecynoate) (rxn09447_c0), EC 6.2.1.2, 6.2.1.3
   ATP + CoA + octadecynoate -> AMP + PPi + Octadecynoyl-CoA  (cytosol)
   Genes: k141_18106_168_1709

22. acyl-coenzyme A ligase (rxn09449_c0), EC 6.2.1.2, 6.2.1.3
   ATP + CoA + ocdca -> AMP + H+ + PPi + strcoa  (cytosol)
   Genes: k141_18106_168_1709
   MetaNetX MNXR99164

23. acyl-coenzyme A ligase (rxn09452_c0), EC 6.2.1.2, 6.2.1.3
   ATP + CoA + ddca -> AMP + H+ + PPi + Lauroyl-CoA  (cytosol)
   Genes: k141_18106_168_1709
   MetaNetX MNXR120051

24. fatty-acid--CoA ligase (decanoate), peroxisomal (rxn09453_c0), EC 6.2.1.2, 6.2.1.3
   ATP + CoA + Decanoate -> AMP + H+ + PPi + Decanoyl-CoA  (cytosol)
   Genes: k141_18106_168_1709
   MetaNetX MNXR118203

25. fatty-acid--CoA ligase (Iso-C16:1) (rxn10019_c0), EC 6.2.1.2, 6.2.1.3
   ATP + CoA + Fatty acid (Iso-C16:1) <-> AMP + H+ + PPi + Iso-C16:1 CoA  (cytosol)
   Genes: k141_18106_168_1709

26. fatty-acid--CoA ligase (anteiso-C17:1) (rxn10020_c0), EC 6.2.1.2, 6.2.1.3
   ATP + CoA + Fatty acid (Anteiso-C17:1) <-> AMP + H+ + PPi + Anteiso-C17:1 CoA  (cytosol)
   Genes: k141_18106_168_1709

27. fatty-acid--CoA ligase (Iso-C17:1) (rxn10021_c0), EC 6.2.1.2, 6.2.1.3
   ATP + CoA + Fatty acid (Iso-C17:1) <-> AMP + H+ + PPi + Iso-C17:1 CoA  (cytosol)
   Genes: k141_18106_168_1709

28. fatty-acid--CoA ligase (Iso-C14:0) (rxn10404_c0), EC 6.2.1.2, 6.2.1.3
   ATP + CoA + fa1 -> AMP + PPi + Iso-C14:0 CoA  (cytosol)
   Genes: k141_18106_168_1709

29. fatty-acid--CoA ligase (anteiso-C15:0) (rxn10405_c0), EC 6.2.1.2, 6.2.1.3
   ATP + CoA + fa4 -> AMP + PPi + Anteiso-C15:0 CoA  (cytosol)
   Genes: k141_18106_168_1709

30. fatty-acid--CoA ligase (Iso-C15:0) (rxn10406_c0), EC 6.2.1.2, 6.2.1.3
   ATP + CoA + fa3 -> AMP + PPi + Iso-C15:0 CoA  (cytosol)
   Genes: k141_18106_168_1709

31. fatty-acid--CoA ligase (Iso-C16:0) (rxn10407_c0), EC 6.2.1.2, 6.2.1.3
   ATP + CoA + fa6 -> AMP + PPi + Iso-C16:0 CoA  (cytosol)
   Genes: k141_18106_168_1709

32. fatty-acid--CoA ligase (Iso-C17:0) (rxn10409_c0), EC 6.2.1.2, 6.2.1.3
   ATP + CoA + fa11 -> AMP + PPi + Iso-C17:0 CoA  (cytosol)
   Genes: k141_18106_168_1709

33. acyl coa transferase (c18:1(c9)) (rxn12282_c0), EC 6.2.1.2, 6.2.1.3
   ATP + CoA + Oleate -> AMP + H+ + PPi + cis-octadec-9-enoyl-coa  (cytosol)
   Genes: k141_18106_168_1709
   MetaNetX MNXR122919